KBase model GCF_000525675.1: Vitamin B6 metabolism
Organism: Bdellovibrio bacteriovorus W
9 reactions and 7 genes.
The model file names no subsystems; reactions are grouped by the subsystem or pathway that their identifiers have in BiGG, VMH, KEGG or MetaCyc, so a group may be only a fragment of its pathway.

reaction | equation | compartment | EC | gene rule | PMID
pyridoxine 5'-phosphate synthase | 1-deoxy-D-xylulose5-phosphate + 3-Amino-2-oxopropyl phosphate → 2 H2O + Phosphate + H+ + Pyridoxine phosphate | cytosol | 2.6.99.2 | BDW_RS06835 | -
ATP:pyridoxine 5'-phosphotransferase | ATP + Pyridoxol ⇌ ADP + H+ + Pyridoxine phosphate | cytosol | 2.7.1.-, 2.7.1.35 | BDW_RS13090 | -
Pyridoxine 5-phosphate:oxygen oxidoreductase (deaminating) | O2 + Pyridoxine phosphate → Pyridoxal phosphate + H2O2 | cytosol | 1.4.3.5 | BDW_RS10255 and BDW_RS09255 | -
ATP:pyridoxal 5'-phosphotransferase | ATP + Pyridoxal ⇌ ADP + Pyridoxal phosphate + H+ | cytosol | 2.7.1.35 | BDW_RS13090 | -
D-erythrose 4-phosphate:NAD+ oxidoreductase | H2O + NAD + D-Erythrose4-phosphate → NADH + 2 H+ + 4-Phosphoerythronate | cytosol | 1.2.1.72 | BDW_RS03590 and BDW_RS09910 | -
NAD-dependent threonine 4-phosphate dehydrogenase | NAD + 4-(Phosphonooxy)-threonine ⇌ NADH + H+ + 2-Amino-3-oxo-4-phosphonooxybutyrate | cytosol | 1.1.1.262 | BDW_RS00060 | -
ATP:pyridoxal 5'-phosphotransferase | ATP + PM ⇌ ADP + H+ + Pyridoxamine phosphate | cytosol | 2.7.1.35 | BDW_RS13090 | -
Pyridoxamine-5'-phosphate:oxygen oxidoreductase (deaminating) | H2O + O2 + Pyridoxamine phosphate → NH3 + Pyridoxal phosphate + H2O2 | cytosol | 1.4.3.5 | BDW_RS10255 and BDW_RS09255 | -
Pyridoxal 5-phosphate synthase | L-Glutamine + Glyceraldehyde3-phosphate + D-Ribulose5-phosphate → 3 H2O + Phosphate + Pyridoxal phosphate + L-Glutamate + H+ | cytosol | - | - | -

Genes: BDW_RS06835, BDW_RS03590, BDW_RS09910, BDW_RS10255, BDW_RS09255, BDW_RS00060, BDW_RS13090